Two-component system - Staphylococcus aureus subsp. aureus ST228/10497 (MRSA)
KEGG pathway sauj02020
Organism: Staphylococcus aureus subsp. aureus ST228/10497 (MRSA) (Prokaryotes > Bacteria > Bacilli > Staphylococcus)
Derived from the reference map by orthology, which does not show that the pathway is active here.
Class: Environmental Information Processing > Signal transduction

Interactions and regulation (reference wiring, genes placed by orthology):
Key: -> activation, -| inhibition, => induced expression, =| repressed expression, --- binding, -+- dissociation, ..> indirect effect, -/- lost interaction, ... state change.
Orthophosphate is linked to phoR (relation type not given)
phoR -> phoP (phosphorylation)
phoP => phoB
Potassium cation -> kdpD
kdpD -> kdpE (phosphorylation)
kdpE => kdpA; kdpB; kdpC
SAI2T2_1009500 [desK] -> SAI2T2_1009510 [desR] (phosphorylation)
vraS -> vraR (phosphorylation)
Oxygen is linked to SAI2T2_1010830 [resE] (relation type not given)
SAI2T2_1010830 [resE] -> srrA (phosphorylation)
srrA => ctaA
SAI2T2_1000180 [vicK] -> SAI2T2_1000170 [vicR] (phosphorylation)
Oxygen is linked to nreB (relation type not given)
nreB -> nreC (phosphorylation)
nreC => narK; nreB; nreC; narG; narH; SAI2T2_1017750 [narJ]; narI
Bacitracin is linked to the complex of SAI2T2_1019610 [braE] + SAI2T2_1019620 [braD] (relation type not given)
SAI2T2_1005470 [saeS] -> saeR (phosphorylation)
Colistin sulfate/Polymyxin B is linked to the complex of SAI2T2_1005130 [vraF] + vraG (relation type not given)
arlS -> arlR (phosphorylation)
SAI2T2_1002010 [lytS] -> lytR (phosphorylation)
lytR => lrgB
agrC -> agrA (phosphorylation)
D-Glucose 6-phosphate is linked to the complex of SAI2T2_1001710 [hptA] + SAI2T2_1001700 [hptS] (relation type not given)
SAI2T2_1001700 [hptS] -> SAI2T2_1001690 [hptR] (phosphorylation)
SAI2T2_1001690 [hptR] => uhpT
SAI2T2_1019610 [braE] -> SAI2T2_1019630 [braS]
SAI2T2_1019630 [braS] -> SAI2T2_1019640 [braR] (phosphorylation)
SAI2T2_1019640 [braR] => SAI2T2_1019620 [braD]; SAI2T2_1019610 [braE]; vraD; vraE
vraG -> graS
graS -> SAI2T2_1005110 [graR] (phosphorylation)
SAI2T2_1005110 [graR] => SAI2T2_1009790 [mprF]; SAI2T2_1005130 [vraF]; vraG; dltA; dltB; dltD

Genes:
phoR (SAI2T2_1012340): Alkaline phosphatase synthesis sensor protein [K07636; EC 2.7.13.3]
phoP (SAI2T2_1012350): Alkaline phosphatase synthesis transcriptional regulatory protein [K07658]
phoB (SAI2T2_1019650): Alkaline phosphatase III [K01077; EC 3.1.3.1]
pstS (SAI2T2_1010050): Phosphate-binding protein pstS [K02040]
SAI2T2_1012670: Trypsin-like serine endoprotease [K04771; EC 3.4.21.107]
kdpD (SAI2T2_1015320): Sensor histidine kinase KdpD [K07646; EC 2.7.13.3]
kdpE (SAI2T2_1015330): KDP operon transcriptional regulatory protein [K07667]
kdpA (SAI2T2_1015310): Potassium-transporting ATPase A chain [K01546]
kdpB (SAI2T2_1015300): Potassium-transporting ATPase B chain [K01547; EC 7.2.2.6]
kdpC (SAI2T2_1015290): Potassium-transporting ATPase C chain [K01548]
SAI2T2_1010830: Histidine kinase [K07651; EC 2.7.13.3]
srrA (SAI2T2_1010840): Two component transcriptional regulator, winged helix family [K07775]
ctaA (SAI2T2_1007950): Cytochrome oxidase assembly protein [K02259; EC 1.17.99.9]
SAI2T2_1000180: Sensory box histidine kinase YycG [K07652; EC 2.7.13.3]
SAI2T2_1000170: Alkaline phosphatase synthesis transcriptional regulatory proteinphoP [K07668]
dnaA (SAI2T2_1000010): Chromosomal replication initiator protein DnaA [K02313]
SAI2T2_1005470: ATP-binding region ATPase domain protein [K10681; EC 2.7.13.3]
saeR (SAI2T2_1005480): Two component transcriptional regulator, winged helix family [K10682]
vraD (SAI2T2_1020320): VraD protein [K11631]
vraE (SAI2T2_1020330): VraE protein [K11632]
SAI2T2_1019610: Similar to ABC transporter (ATP-binding protein) [K19084]
SAI2T2_1019620: Similar to ABC transporter (ATP-binding protein) [K19083]
SAI2T2_1019630: Putative two-component sensor histidine kinase [K19081; EC 2.7.13.3]
SAI2T2_1019640: Similar to two-component response regulator [K19082]
vraG (SAI2T2_1005140): ABC transporter permease [K19080]
SAI2T2_1005130: ABC transporter, ATP-binding protein [K19079]
graS (SAI2T2_1005120): Sensor histidine kinase graS [K19077; EC 2.7.13.3]
SAI2T2_1005110: DNA-binding response regulator [K19078]
dltA (SAI2T2_1006560): D-alanine--poly(phosphoribitol) ligase subunit 1 [K03367; EC 6.1.1.13]
dltB (SAI2T2_1006570): DltB membrane protein [K03739]
dltD (SAI2T2_1006580): D-alanine lipoteichoic acid and wall teichoic acid esterification secreted protein [K03740]
SAI2T2_1009790: Putative uncharacterized protein [K14205; EC 2.3.2.3]
arlS (SAI2T2_1010240): Signal transduction histidine kinase [K18940; EC 2.7.13.3]
arlR (SAI2T2_1010250): Response regulator ArlR [K18941]
SAI2T2_1012430: Malate dehydrogenase homolog [K00027; EC 1.1.1.38]
SAI2T2_1002010: 5TM Receptors of the LytS-YhcK type transmembrane region [K07704; EC 2.7.13.3]
lytR (SAI2T2_1002020): Sensory transduction protein lytR [K07705]
lrgB (SAI2T2_1002030): Antiholin-like protein LrgB [K05339]
agrB (SAI2T2_1014950): Accessory gene regulator protein B 4 [K07813]
agrC (SAI2T2_1014960): Accessory gene regulator C [K07706; EC 2.7.13.3]
agrA (SAI2T2_1014970): Autoinducer sensor protein response regulator protein [K07707]
narG (SAI2T2_1017770): Respiratory nitrate reductase alpha chain [K00370; EC 1.7.5.1, 1.7.99.-]
narH (SAI2T2_1017760): Nitrate reductase beta chain [K00371; EC 1.7.5.1, 1.7.99.-]
narI (SAI2T2_1017740): Nitrate reductase gamma chain [K00374; EC 1.7.5.1, 1.7.99.-]
SAI2T2_1017750: Similar to nitrate reductase delta chain [K00373]
uhpT (SAI2T2_1001680): MFS family major facilitator transporter, hexose phosphate:cation symporter [K07784]
SAI2T2_1009500: Similar to two-component sensor histidine kinase [K07778; EC 2.7.13.3]
SAI2T2_1009510: Similar to two-component response regulator [K07693]
vraS (SAI2T2_1014280): Sensor protein vraS [K07681; EC 2.7.13.3]
vraR (SAI2T2_1014270): Response regulator protein vraR [K07694]
nreB (SAI2T2_1017730): Sensor histidine kinase [K07683; EC 2.7.13.3]
nreC (SAI2T2_1017720): Two component transcriptional regulator, LuxR family [K07696]
narK (SAI2T2_1017690): Nitrite extrusion protein NarK [K10850]
glnA (SAI2T2_1009450): Glutamine synthetase [K01915; EC 6.3.1.2]
SAI2T2_1002720: Acetyl-CoA acetyltransferase (Acetoacetyl-CoA thiolase) [K00626; EC 2.3.1.9]
SAI2T2_1004470: Acetyl-CoA acetyltransferase [K00626; EC 2.3.1.9]
SAI2T2_1001710: Putative Similar to periplasmic-iron-binding protein BitC [K25211]
SAI2T2_1001700: Histidine kinase internal region [K25212; EC 2.7.13.3]
SAI2T2_1001690: Response regulator receiver [K25213]
SAI2T2_1007720: Cytochrome ubiquinol oxidase [K00425; EC 7.1.1.7]
SAI2T2_1007730: MW0969 protein [K00426; EC 7.1.1.7]
SAI2T2_1014250: Phosphotyrosine protein phosphatase [K25307; EC 3.1.3.48]
capP (SAI2T2_1001190): UDP-N-acetylglucosamine=2-epimerase [K01791; EC 5.1.3.14]
mnaA (SAI2T2_1015550): UDP-N-acetylglucosamine=2-epimerase [K01791; EC 5.1.3.14]
capO (SAI2T2_1001180): Capsular polysaccharide synthesis enzyme Cap8O [K02472; EC 1.1.1.336]
